A KEGG organism pathway
Organism: Niabella soli (Prokaryotes > Bacteria > Bacteroidota > Niabella)
Derived from the reference map by orthology, which does not show that the pathway is active here.

Reaction sequence 1:
Step 1: Pyruvate => (S)-2-Acetolactate. (S)-2-Acetolactate + CO2 <=> 2 Pyruvate (R00226, EC 2.2.1.6). Catalysed by acetolactate synthase I/II/III large subunit: NIASO_19460; acetolactate synthase I/III small subunit: NIASO_19450.
Step 2: (S)-2-Acetolactate <=> 3-Hydroxy-3-methyl-2-oxobutanoic acid (R05071, EC 1.1.1.86). Catalysed by ketol-acid reductoisomerase: NIASO_19435.
Step 3: 3-Hydroxy-3-methyl-2-oxobutanoic acid => (R)-2,3-Dihydroxy-3-methylbutanoate. (R)-2,3-Dihydroxy-3-methylbutanoate + NADP+ <=> 3-Hydroxy-3-methyl-2-oxobutanoic acid + NADPH + H+ (R04440, EC 1.1.1.86). Catalysed by ketol-acid reductoisomerase: NIASO_19435.
Alternative to steps 2-3: (S)-2-Acetolactate => (R)-2,3-Dihydroxy-3-methylbutanoate. (R)-2,3-Dihydroxy-3-methylbutanoate + NADP+ <=> (S)-2-Acetolactate + NADPH + H+ (R04439, EC 1.1.1.86). Catalysed by ketol-acid reductoisomerase: NIASO_19435.
Step 4: (R)-2,3-Dihydroxy-3-methylbutanoate => 3-Methyl-2-oxobutanoic acid. (R)-2,3-Dihydroxy-3-methylbutanoate <=> 3-Methyl-2-oxobutanoic acid + H2O (R04441, EC 4.2.1.9). Catalysed by dihydroxy-acid dehydratase: NIASO_19470.
Step 5: 3-Methyl-2-oxobutanoic acid <=> L-Valine. L-Valine + 2-Oxoglutarate <=> 3-Methyl-2-oxobutanoic acid + L-Glutamate (R01214, EC 2.6.1.42). Catalysed by branched-chain amino acid aminotransferase: NIASO_09465, NIASO_17765, NIASO_19260.
Step 6: New starting compound: 2-Oxobutanoate => (S)-2-Aceto-2-hydroxybutanoate. Pyruvate + 2-Oxobutanoate <=> (S)-2-Aceto-2-hydroxybutanoate + CO2 (R08648, EC 2.2.1.6). Catalysed by acetolactate synthase I/II/III large subunit: NIASO_19460; acetolactate synthase I/III small subunit: NIASO_19450.
Step 7: (S)-2-Aceto-2-hydroxybutanoate <=> (R)-3-Hydroxy-3-methyl-2-oxopentanoate (R05069, EC 1.1.1.86). Catalysed by ketol-acid reductoisomerase: NIASO_19435.
Step 8: (R)-3-Hydroxy-3-methyl-2-oxopentanoate => (R)-2,3-Dihydroxy-3-methylpentanoate. (R)-2,3-Dihydroxy-3-methylpentanoate + NADP+ <=> (R)-3-Hydroxy-3-methyl-2-oxopentanoate + NADPH + H+ (R05068, EC 1.1.1.86). Catalysed by ketol-acid reductoisomerase: NIASO_19435.
Step 9: (R)-2,3-Dihydroxy-3-methylpentanoate => (S)-3-Methyl-2-oxopentanoic acid. (R)-2,3-Dihydroxy-3-methylpentanoate <=> (S)-3-Methyl-2-oxopentanoic acid + H2O (R05070, EC 4.2.1.9). Catalysed by dihydroxy-acid dehydratase: NIASO_19470.
Step 10: (S)-3-Methyl-2-oxopentanoic acid <=> L-Isoleucine. L-Isoleucine + 2-Oxoglutarate <=> (S)-3-Methyl-2-oxopentanoic acid + L-Glutamate (R02199, EC 2.6.1.42). Catalysed by branched-chain amino acid aminotransferase: NIASO_09465, NIASO_17765, NIASO_19260.

Reaction sequence 2:
Step 1: L-Aspartate => 4-Phospho-L-aspartate. ATP + L-Aspartate <=> ADP + 4-Phospho-L-aspartate (R00480, EC 2.7.2.4). Catalysed by aspartate kinase: NIASO_00410, NIASO_05425; bifunctional aspartokinase / homoserine dehydrogenase 1: NIASO_19945.
Step 2: 4-Phospho-L-aspartate => L-Aspartate 4-semialdehyde. L-Aspartate 4-semialdehyde + Orthophosphate + NADP+ <=> 4-Phospho-L-aspartate + NADPH + H+ (R02291, EC 1.2.1.11). Catalysed by aspartate-semialdehyde dehydrogenase: NIASO_18055.
Step 3: L-Aspartate 4-semialdehyde => (2S,4S)-4-Hydroxy-2,3,4,5-tetrahydrodipicolinate. L-Aspartate 4-semialdehyde + Pyruvate <=> (2S,4S)-4-Hydroxy-2,3,4,5-tetrahydrodipicolinate + H2O (R10147, EC 4.3.3.7). Catalysed by 4-hydroxy-tetrahydrodipicolinate synthase: NIASO_01525, NIASO_02245, NIASO_20195.
Step 4: (2S,4S)-4-Hydroxy-2,3,4,5-tetrahydrodipicolinate => 2,3,4,5-Tetrahydrodipicolinate. 2,3,4,5-Tetrahydrodipicolinate + NAD+ + H2O <=> (2S,4S)-4-Hydroxy-2,3,4,5-tetrahydrodipicolinate + NADH + H+ (R04198, EC 1.17.1.8). Catalysed by 4-hydroxy-tetrahydrodipicolinate reductase: NIASO_12075. Alternatively: 2,3,4,5-Tetrahydrodipicolinate + NADP+ + H2O <=> (2S,4S)-4-Hydroxy-2,3,4,5-tetrahydrodipicolinate + NADPH + H+ (R04199, EC 1.17.1.8). Catalysed by 4-hydroxy-tetrahydrodipicolinate reductase: NIASO_12075.
Step 5: 2,3,4,5-Tetrahydrodipicolinate => LL-2,6-Diaminoheptanedioate. LL-2,6-Diaminoheptanedioate + 2-Oxoglutarate <=> 2,3,4,5-Tetrahydrodipicolinate + L-Glutamate + H2O (R07613, EC 2.6.1.83). Catalysed by LL-diaminopimelate aminotransferase: NIASO_01115.
Step 6: LL-2,6-Diaminoheptanedioate <=> meso-2,6-Diaminoheptanedioate (R02735, EC 5.1.1.7). Catalysed by diaminopimelate epimerase: NIASO_07385.
Step 7: meso-2,6-Diaminoheptanedioate => L-Lysine. meso-2,6-Diaminoheptanedioate <=> L-Lysine + CO2 (R00451, EC 4.1.1.20). Catalysed by diaminopimelate decarboxylase: NIASO_10595.

Reaction sequence 3:
Step 1: 5-Phospho-alpha-D-ribose 1-diphosphate => 1-(5-Phospho-D-ribosyl)-ATP. 1-(5-Phospho-D-ribosyl)-ATP + Diphosphate <=> ATP + 5-Phospho-alpha-D-ribose 1-diphosphate (R01071, EC 2.4.2.17). Catalysed by ATP phosphoribosyltransferase: hisG (NIASO_06275).
Step 2: 1-(5-Phospho-D-ribosyl)-ATP => Phosphoribosyl-AMP. 1-(5-Phospho-D-ribosyl)-ATP + H2O <=> Phosphoribosyl-AMP + Diphosphate (R04035, EC 3.6.1.31). Catalysed by phosphoribosyl-AMP cyclohydrolase / phosphoribosyl-ATP pyrophosphohydrolase: NIASO_06320.
Step 3: Phosphoribosyl-AMP => 5-(5-Phospho-D-ribosylaminoformimino)-1-(5-phosphoribosyl)-imidazole-4-carboxamide. Phosphoribosyl-AMP + H2O <=> 5-(5-Phospho-D-ribosylaminoformimino)-1-(5-phosphoribosyl)-imidazole-4-carboxamide (R04037, EC 3.5.4.19). Catalysed by phosphoribosyl-AMP cyclohydrolase / phosphoribosyl-ATP pyrophosphohydrolase: NIASO_06320.
Step 4: 5-(5-Phospho-D-ribosylaminoformimino)-1-(5-phosphoribosyl)-imidazole-4-carboxamide <=> N-(5'-Phospho-D-1'-ribulosylformimino)-5-amino-1-(5''-phospho-D-ribosyl)-4-imidazolecarboxamide (R04640, EC 5.3.1.16). Catalysed by phosphoribosylformimino-5-aminoimidazole carboxamide ribotide isomerase: NIASO_06305.
Step 5: N-(5'-Phospho-D-1'-ribulosylformimino)-5-amino-1-(5''-phospho-D-ribosyl)-4-imidazolecarboxamide => D-erythro-1-(Imidazol-4-yl)glycerol 3-phosphate. N-(5'-Phospho-D-1'-ribulosylformimino)-5-amino-1-(5''-phospho-D-ribosyl)-4-imidazolecarboxamide + L-Glutamine <=> D-erythro-1-(Imidazol-4-yl)glycerol 3-phosphate + 1-(5'-Phosphoribosyl)-5-amino-4-imidazolecarboxamide + L-Glutamate (R04558, EC 4.3.2.10). Catalysed by imidazole glycerol-phosphate synthase subunit HisF: NIASO_01460, NIASO_06315; imidazole glycerol-phosphate synthase subunit HisH: hisH (NIASO_01465), NIASO_06295.
Step 6: D-erythro-1-(Imidazol-4-yl)glycerol 3-phosphate => 3-(Imidazol-4-yl)-2-oxopropyl phosphate. D-erythro-1-(Imidazol-4-yl)glycerol 3-phosphate <=> 3-(Imidazol-4-yl)-2-oxopropyl phosphate + H2O (R03457, EC 4.2.1.19). Catalysed by imidazoleglycerol-phosphate dehydratase / histidinol-phosphatase: NIASO_06290.
Step 7: 3-(Imidazol-4-yl)-2-oxopropyl phosphate => L-Histidinol phosphate. L-Histidinol phosphate + 2-Oxoglutarate <=> 3-(Imidazol-4-yl)-2-oxopropyl phosphate + L-Glutamate (R03243, EC 2.6.1.9). Catalysed by histidinol-phosphate aminotransferase: NIASO_06285.
Step 8: L-Histidinol phosphate => L-Histidinol. L-Histidinol phosphate + H2O <=> L-Histidinol + Orthophosphate (R03013, EC 3.1.3.15). Catalysed by imidazoleglycerol-phosphate dehydratase / histidinol-phosphatase: NIASO_06290.
Step 9: L-Histidinol => L-Histidinal. L-Histidinol + NAD+ <=> L-Histidinal + NADH + H+ (R03012, EC 1.1.1.23). Catalysed by histidinol dehydrogenase: hisD (NIASO_06280).
Step 10: L-Histidinal => L-Histidine. L-Histidinal + H2O + NAD+ <=> L-Histidine + NADH + H+ (R01163, EC 1.1.1.23). Catalysed by histidinol dehydrogenase: hisD.

Reaction sequence 4:
Step 1: Chorismate => Anthranilate. Chorismate + Ammonia <=> Anthranilate + Pyruvate + H2O (R00985, EC 4.1.3.27). Catalysed by anthranilate synthase component I: NIASO_19050; anthranilate synthase component II: NIASO_19055. Alternatively: Chorismate + L-Glutamine <=> Anthranilate + Pyruvate + L-Glutamate (R00986, EC 4.1.3.27). Catalysed by anthranilate synthase component I: NIASO_19050; anthranilate synthase component II: NIASO_19055.
Step 2: Anthranilate => N-(5-Phospho-D-ribosyl)anthranilate. N-(5-Phospho-D-ribosyl)anthranilate + Diphosphate <=> Anthranilate + 5-Phospho-alpha-D-ribose 1-diphosphate (R01073, EC 2.4.2.18). Catalysed by anthranilate phosphoribosyltransferase: NIASO_19060.
Step 3: N-(5-Phospho-D-ribosyl)anthranilate <=> 1-(2-Carboxyphenylamino)-1-deoxy-D-ribulose 5-phosphate (R03509, EC 5.3.1.24). Catalysed by phosphoribosylanthranilate isomerase: NIASO_19070.
Step 4: 1-(2-Carboxyphenylamino)-1-deoxy-D-ribulose 5-phosphate => Indoleglycerol phosphate. 1-(2-Carboxyphenylamino)-1-deoxy-D-ribulose 5-phosphate <=> Indoleglycerol phosphate + CO2 + H2O (R03508, EC 4.1.1.48). Catalysed by indole-3-glycerol phosphate synthase: NIASO_19065.
Step 5: Indoleglycerol phosphate => L-Tryptophan. L-Serine + Indoleglycerol phosphate <=> L-Tryptophan + D-Glyceraldehyde 3-phosphate + H2O (R02722, EC 4.2.1.20). Catalysed by tryptophan synthase alpha chain: NIASO_19130; tryptophan synthase beta chain: NIASO_19125; tryptophan synthase beta chain: NIASO_04740.

Reaction sequence 5:
Step 1: Glycerone phosphate <=> D-Glyceraldehyde 3-phosphate. D-Glyceraldehyde 3-phosphate <=> Glycerone phosphate (R01015, EC 5.3.1.1). Catalysed by triosephosphate isomerase (TIM): tpiA (NIASO_06160).
Step 2: D-Glyceraldehyde 3-phosphate <=> 3-Phospho-D-glyceroyl phosphate. D-Glyceraldehyde 3-phosphate + Orthophosphate + NAD+ <=> 3-Phospho-D-glyceroyl phosphate + NADH + H+ (R01061, EC 1.2.1.12). Catalysed by glyceraldehyde 3-phosphate dehydrogenase (phosphorylating): NIASO_10340.
Step 3: 3-Phospho-D-glyceroyl phosphate <=> 3-Phospho-D-glycerate. ATP + 3-Phospho-D-glycerate <=> ADP + 3-Phospho-D-glyceroyl phosphate (R01512, EC 2.7.2.3). Catalysed by phosphoglycerate kinase: NIASO_10335.
Step 4: 3-Phospho-D-glycerate <=> 2-Phospho-D-glycerate. 2-Phospho-D-glycerate <=> 3-Phospho-D-glycerate (R01518, EC 5.4.2.12). Catalysed by 2,3-bisphosphoglycerate-independent phosphoglycerate mutase: NIASO_19355.
Step 5: 2-Phospho-D-glycerate <=> Phosphoenolpyruvate. 2-Phospho-D-glycerate <=> Phosphoenolpyruvate + H2O (R00658, EC 4.2.1.11). Catalysed by enolase 1/2/3: eno (NIASO_11525).
Step 6: Phosphoenolpyruvate => Pyruvate. ATP + Pyruvate <=> ADP + Phosphoenolpyruvate (R00200, EC 2.7.1.40). Catalysed by pyruvate kinase: NIASO_05320.

Reaction sequence 6:
Step 1: L-Aspartate => 4-Phospho-L-aspartate. Reaction R00480 (NIASO_00410, NIASO_05425, NIASO_19945), as in step 1 of reaction sequence 2.
Step 2: 4-Phospho-L-aspartate => L-Aspartate 4-semialdehyde. Reaction R02291 (NIASO_18055), as in step 2 of reaction sequence 2.
Step 3: L-Aspartate 4-semialdehyde => L-Homoserine. L-Homoserine + NAD+ <=> L-Aspartate 4-semialdehyde + NADH + H+ (R01773, EC 1.1.1.3). Catalysed by homoserine dehydrogenase: NIASO_07865; bifunctional aspartokinase / homoserine dehydrogenase 1: NIASO_19945. Alternatively: L-Homoserine + NADP+ <=> L-Aspartate 4-semialdehyde + NADPH + H+ (R01775, EC 1.1.1.3). Catalysed by homoserine dehydrogenase: NIASO_07865; bifunctional aspartokinase / homoserine dehydrogenase 1: NIASO_19945.
Step 4: L-Homoserine => O-Phospho-L-homoserine. ATP + L-Homoserine <=> ADP + O-Phospho-L-homoserine (R01771, EC 2.7.1.39). Catalysed by homoserine kinase: NIASO_19950.
Step 5: O-Phospho-L-homoserine => L-Threonine. O-Phospho-L-homoserine + H2O <=> L-Threonine + Orthophosphate (R01466, EC 4.2.3.1). Catalysed by threonine synthase: NIASO_04240, NIASO_19955.

Reaction sequence 7:
Step 1: D-Fructose 6-phosphate + D-Glyceraldehyde 3-phosphate <=> D-Erythrose 4-phosphate + D-Xylulose 5-phosphate (R01067, EC 2.2.1.1). Catalysed by transketolase: NIASO_12275, NIASO_17675, NIASO_20110, NIASO_20115.
Step 2: D-Erythrose 4-phosphate + D-Fructose 6-phosphate <=> Sedoheptulose 7-phosphate + D-Glyceraldehyde 3-phosphate. Sedoheptulose 7-phosphate + D-Glyceraldehyde 3-phosphate <=> D-Erythrose 4-phosphate + D-Fructose 6-phosphate (R08575, EC 2.2.1.2). Catalysed by transaldolase: NIASO_18230.
Step 3: Sedoheptulose 7-phosphate + D-Glyceraldehyde 3-phosphate <=> D-Ribose 5-phosphate + D-Xylulose 5-phosphate (R01641, EC 2.2.1.1). Catalysed by transketolase: NIASO_12275, NIASO_17675, NIASO_20110, NIASO_20115.
Step 4: D-Xylulose 5-phosphate <=> D-Ribulose 5-phosphate. D-Ribulose 5-phosphate <=> D-Xylulose 5-phosphate (R01529, EC 5.1.3.1). Catalysed by ribulose-phosphate 3-epimerase: NIASO_12125.
Step 5: D-Ribulose 5-phosphate <=> D-Ribose 5-phosphate. D-Ribose 5-phosphate <=> D-Ribulose 5-phosphate (R01056, EC 5.3.1.6). Catalysed by ribose 5-phosphate isomerase A: NIASO_12440; ribose 5-phosphate isomerase B: NIASO_17845.

Reaction sequence 8:
Step 1: Pyruvate => (R)-2-Methylmalate. Acetyl-CoA + Pyruvate + H2O <=> (R)-2-Methylmalate + CoA (R07399, EC 2.3.3.21). Catalysed by (R)-citramalate synthase: NIASO_00665.
Step 2: (R)-2-Methylmalate => 2-Methylmaleate. (R)-2-Methylmalate <=> 2-Methylmaleate + H2O (R03896, EC 4.2.1.35). Catalysed by 3-isopropylmalate/(R)-2-methylmalate dehydratase large subunit: NIASO_00675; 3-isopropylmalate/(R)-2-methylmalate dehydratase small subunit: NIASO_00670.
Step 3: 2-Methylmaleate => D-erythro-3-Methylmalate. 2-Methylmaleate + H2O <=> D-erythro-3-Methylmalate (R03898, EC 4.2.1.35). Catalysed by 3-isopropylmalate/(R)-2-methylmalate dehydratase large subunit: NIASO_00675; 3-isopropylmalate/(R)-2-methylmalate dehydratase small subunit: NIASO_00670.
Step 4: D-erythro-3-Methylmalate => 2-Oxobutanoate. 2-Oxobutanoate + CO2 + NADH + H+ <=> D-erythro-3-Methylmalate + NAD+ (R00994, EC 1.1.1.85). Catalysed by 3-isopropylmalate dehydrogenase: NIASO_00655, NIASO_19475.

Reaction sequence 9:
Step 1: Oxaloacetate + Acetyl-CoA => Citrate. Citrate + CoA <=> Acetyl-CoA + H2O + Oxaloacetate (R00351, EC 2.3.3.1). Catalysed by citrate synthase: NIASO_07620.
Step 2: Citrate => Isocitrate. Citrate <=> cis-Aconitate + H2O (R01325, EC 4.2.1.3). Catalysed by aconitate hydratase A / 2-methylisocitrate dehydratase: NIASO_19380, NIASO_19885. Then: Isocitrate <=> cis-Aconitate + H2O (R01900, EC 4.2.1.3). Catalysed by aconitate hydratase A / 2-methylisocitrate dehydratase: NIASO_19380, NIASO_19885. Alternatively: Citrate <=> Isocitrate (R01324, EC 4.2.1.3). Catalysed by aconitate hydratase A / 2-methylisocitrate dehydratase: NIASO_19380, NIASO_19885.
Step 3: Isocitrate => 2-Oxoglutarate. Isocitrate + NADP+ <=> Oxalosuccinate + NADPH + H+ (R01899, EC 1.1.1.42). Catalysed by isocitrate dehydrogenase: NIASO_03165, NIASO_07345. Then: Oxalosuccinate <=> 2-Oxoglutarate + CO2 (R00268, EC 1.1.1.42). Catalysed by isocitrate dehydrogenase: NIASO_03165, NIASO_07345. Alternatively: Isocitrate + NADP+ <=> 2-Oxoglutarate + CO2 + NADPH + H+ (R00267, EC 1.1.1.42). Catalysed by isocitrate dehydrogenase: NIASO_03165, NIASO_07345.

Reaction sequence 10:
Step 1: L-Serine + L-Homocysteine => L-Cystathionine. L-Serine + L-Homocysteine <=> L-Cystathionine + H2O (R01290, EC 4.2.1.22). Catalysed by cystathionine beta-synthase: NIASO_00300.
Step 2: L-Cystathionine => L-Cysteine. L-Cystathionine + H2O <=> L-Cysteine + Ammonia + 2-Oxobutanoate (R01001, EC 4.4.1.1). Catalysed by cystathionine gamma-lyase: NIASO_17005.

Reaction sequence 11 (genes listed for only part of it):
Step 1: L-Aspartate => 4-Phospho-L-aspartate. Reaction R00480 (NIASO_00410, NIASO_05425, NIASO_19945), as in step 1 of reaction sequence 2.
Step 2: 4-Phospho-L-aspartate => L-Aspartate 4-semialdehyde. Reaction R02291 (NIASO_18055), as in step 2 of reaction sequence 2.
Step 3: L-Aspartate 4-semialdehyde => (2S,4S)-4-Hydroxy-2,3,4,5-tetrahydrodipicolinate. Reaction R10147 (NIASO_01525, NIASO_02245, NIASO_20195), as in step 3 of reaction sequence 2.
Step 4: (2S,4S)-4-Hydroxy-2,3,4,5-tetrahydrodipicolinate => 2,3,4,5-Tetrahydrodipicolinate. Reaction R04198 (NIASO_12075), as in step 4 of reaction sequence 2. Alternatively: Reaction R04199 (NIASO_12075), as in step 4 of reaction sequence 2.
Step 5: 2,3,4,5-Tetrahydrodipicolinate => N-Succinyl-2-L-amino-6-oxoheptanedioate. Succinyl-CoA + 2,3,4,5-Tetrahydrodipicolinate + H2O <=> CoA + N-Succinyl-2-L-amino-6-oxoheptanedioate (R04365, EC 2.3.1.117). Catalysed by 2,3,4,5-tetrahydropyridine-2,6-dicarboxylate N-succinyltransferase: NIASO_12595.
Step 6: N-Succinyl-2-L-amino-6-oxoheptanedioate => N-Succinyl-LL-2,6-diaminoheptanedioate. N-Succinyl-LL-2,6-diaminoheptanedioate + 2-Oxoglutarate <=> N-Succinyl-2-L-amino-6-oxoheptanedioate + L-Glutamate (R04475, EC 2.6.1.17). Catalysed by acetylornithine/N-succinyldiaminopimelate aminotransferase: NIASO_17605.
Step 7: N-Succinyl-LL-2,6-diaminoheptanedioate => LL-2,6-Diaminoheptanedioate. Reaction R02734. No gene is listed for this step.
Step 8: LL-2,6-Diaminoheptanedioate => meso-2,6-Diaminoheptanedioate. Reaction R02735 (NIASO_07385), as in step 6 of reaction sequence 2.
Step 9: meso-2,6-Diaminoheptanedioate => L-Lysine. Reaction R00451 (NIASO_10595), as in step 7 of reaction sequence 2.

Reaction sequence 12 (genes listed for only part of it):
Step 1: L-Aspartate => 4-Phospho-L-aspartate. Reaction R00480 (NIASO_00410, NIASO_05425, NIASO_19945), as in step 1 of reaction sequence 2.
Step 2: 4-Phospho-L-aspartate => L-Aspartate 4-semialdehyde. Reaction R02291 (NIASO_18055), as in step 2 of reaction sequence 2.
Step 3: L-Aspartate 4-semialdehyde => L-Homoserine. Reaction R01773 (NIASO_07865, NIASO_19945), as in step 3 of reaction sequence 6. Alternatively: Reaction R01775 (NIASO_07865, NIASO_19945), as in step 3 of reaction sequence 6.
Step 4: L-Homoserine => O-Succinyl-L-homoserine. Succinyl-CoA + L-Homoserine <=> CoA + O-Succinyl-L-homoserine (R01777, EC 2.3.1.46). Catalysed by homoserine O-acetyltransferase/O-succinyltransferase: NIASO_07860.
Step 5: O-Succinyl-L-homoserine => L-Cystathionine. Reaction R03260. No gene is listed for this step.
Step 6: From the product of step 3: L-Homoserine => O-Phospho-L-homoserine. Reaction R01771 (NIASO_19950), as in step 4 of reaction sequence 6.
Step 7: O-Phospho-L-homoserine => L-Cystathionine. Reaction R13363. No gene is listed for this step.
Step 8: L-Cystathionine => L-Homocysteine. Reaction R01286. No gene is listed for this step.
Step 9: L-Homocysteine => L-Methionine. 5-Methyltetrahydrofolate + L-Homocysteine <=> Tetrahydrofolate + L-Methionine (R00946, EC 2.1.1.13). Catalysed by 5-methyltetrahydrofolate--homocysteine methyltransferase: NIASO_12735, NIASO_12745. Alternatively: 5-Methyltetrahydropteroyltri-L-glutamate + L-Homocysteine <=> Tetrahydropteroyltri-L-glutamate + L-Methionine (R04405, EC 2.1.1.14). Catalysed by 5-methyltetrahydropteroyltriglutamate--homocysteine methyltransferase: NIASO_16175.

Reaction sequence 13 (genes listed for only part of it):
Step 1: L-Glutamate => N-Acetyl-L-glutamate. Reaction R00259. No gene is listed for this step.
Step 2: N-Acetyl-L-glutamate => N-Acetyl-L-glutamate 5-phosphate. ATP + N-Acetyl-L-glutamate <=> ADP + N-Acetyl-L-glutamate 5-phosphate (R02649, EC 2.7.2.8). Catalysed by acetylglutamate kinase: NIASO_17590.
Step 3: N-Acetyl-L-glutamate 5-phosphate => N-Acetyl-L-glutamate 5-semialdehyde. N-Acetyl-L-glutamate 5-semialdehyde + Orthophosphate + NADP+ <=> N-Acetyl-L-glutamate 5-phosphate + NADPH + H+ (R03443, EC 1.2.1.38). Catalysed by N-acetyl-gamma-glutamyl-phosphate reductase: NIASO_11075.
Step 4: N-Acetyl-L-glutamate 5-semialdehyde => N-Acetylornithine. N-Acetylornithine + 2-Oxoglutarate <=> N-Acetyl-L-glutamate 5-semialdehyde + L-Glutamate (R02283, EC 2.6.1.11). Catalysed by acetylornithine/N-succinyldiaminopimelate aminotransferase: NIASO_17605.
Step 5: N-Acetylornithine + Carbamoyl phosphate => N-Acetyl-L-citrulline. Reaction R07245. No gene is listed for this step.
Step 6: N-Acetyl-L-citrulline => L-Citrulline. N-Acetyl-L-citrulline + H2O <=> Acetate + L-Citrulline (R09107, EC 3.5.1.16). Catalysed by acetylornithine deacetylase: NIASO_17585.
Step 7: L-Citrulline + L-Aspartate => N-(L-Arginino)succinate. ATP + L-Citrulline + L-Aspartate <=> AMP + Diphosphate + N-(L-Arginino)succinate (R01954, EC 6.3.4.5). Catalysed by argininosuccinate synthase: NIASO_11060.
Step 8: N-(L-Arginino)succinate => L-Arginine + Fumarate. N-(L-Arginino)succinate <=> Fumarate + L-Arginine (R01086, EC 4.3.2.1). Catalysed by argininosuccinate lyase: NIASO_17580.

Reaction sequence 14 (genes listed for only part of it):
Step 1: Phosphoenolpyruvate + D-Erythrose 4-phosphate => 2-Dehydro-3-deoxy-D-arabino-heptonate 7-phosphate. Reaction R01826. No gene is listed for this step.
Step 2: 2-Dehydro-3-deoxy-D-arabino-heptonate 7-phosphate => 3-Dehydroquinate. 2-Dehydro-3-deoxy-D-arabino-heptonate 7-phosphate <=> 3-Dehydroquinate + Orthophosphate (R03083, EC 4.2.3.4). Catalysed by 3-dehydroquinate synthase: NIASO_01130, aroB (NIASO_03380).
Step 3: 3-Dehydroquinate => 3-Dehydroshikimate. 3-Dehydroquinate <=> 3-Dehydroshikimate + H2O (R03084, EC 4.2.1.10). Catalysed by 3-dehydroquinate dehydratase II: NIASO_02585.
Step 4: 3-Dehydroshikimate => Shikimate. Reaction R02413. No gene is listed for this step.
Step 5: Shikimate => Shikimate 3-phosphate. ATP + Shikimate <=> ADP + Shikimate 3-phosphate (R02412, EC 2.7.1.71). Catalysed by shikimate kinase: NIASO_00070.
Step 6: Shikimate 3-phosphate => 5-O-(1-Carboxyvinyl)-3-phosphoshikimate. Phosphoenolpyruvate + Shikimate 3-phosphate <=> Orthophosphate + 5-O-(1-Carboxyvinyl)-3-phosphoshikimate (R03460, EC 2.5.1.19). Catalysed by 3-phosphoshikimate 1-carboxyvinyltransferase: NIASO_01135.
Step 7: 5-O-(1-Carboxyvinyl)-3-phosphoshikimate => Chorismate. 5-O-(1-Carboxyvinyl)-3-phosphoshikimate <=> Chorismate + Orthophosphate (R01714, EC 4.2.3.5). Catalysed by chorismate synthase: NIASO_01140.

Reaction sequence 15:
Step 1: Chorismate <=> Prephenate (R01715, EC 5.4.99.5). Catalysed by chorismate mutase: NIASO_01125.
Step 2: Prephenate => Phenylpyruvate. Prephenate <=> Phenylpyruvate + H2O + CO2 (R01373, EC 4.2.1.51). Catalysed by prephenate dehydratase: NIASO_01110.
Step 3: Phenylpyruvate => L-Phenylalanine. L-Phenylalanine + 2-Oxoglutarate <=> Phenylpyruvate + L-Glutamate (R00694, EC 2.6.1.1, 2.6.1.9). Catalysed by aspartate aminotransferase: NIASO_06980, NIASO_09580; histidinol-phosphate aminotransferase: NIASO_06285.

Reaction sequence 16:
Step 1: Chorismate => Prephenate. Reaction R01715 (NIASO_01125), as in step 1 of reaction sequence 15.
Step 2: Prephenate => 3-(4-Hydroxyphenyl)pyruvate. Prephenate + NAD+ <=> 3-(4-Hydroxyphenyl)pyruvate + CO2 + NADH + H+ (R01728, EC 1.3.1.12). Catalysed by prephenate dehydrogenase: NIASO_01120.
Step 3: 3-(4-Hydroxyphenyl)pyruvate => L-Tyrosine. L-Tyrosine + 2-Oxoglutarate <=> 3-(4-Hydroxyphenyl)pyruvate + L-Glutamate (R00734, EC 2.6.1.1, 2.6.1.9). Catalysed by aspartate aminotransferase: NIASO_06980, NIASO_09580; histidinol-phosphate aminotransferase: NIASO_06285.

Reaction sequence 17 (genes listed for only part of it):
Step 1: 3-Phospho-D-glycerate <=> 3-Phosphonooxypyruvate. 3-Phospho-D-glycerate + NAD+ <=> 3-Phosphonooxypyruvate + NADH + H+ (R01513, EC 1.1.1.95). Catalysed by D-3-phosphoglycerate dehydrogenase / 2-oxoglutarate reductase: NIASO_04100, NIASO_05325, NIASO_10205, NIASO_14105.
Step 2: 3-Phosphonooxypyruvate <=> O-Phospho-L-serine. O-Phospho-L-serine + 2-Oxoglutarate <=> 3-Phosphonooxypyruvate + L-Glutamate (R04173, EC 2.6.1.52). Catalysed by phosphoserine aminotransferase: NIASO_07260.
Step 3: O-Phospho-L-serine => L-Serine. Reaction R00582. No gene is listed for this step.

Reaction sequence 18 (genes listed for only part of it):
Step 1: D-Ribulose 5-phosphate + Formaldehyde <=> D-arabino-Hex-3-ulose 6-phosphate. Reaction R05338. No gene is listed for this step.
Step 2: D-arabino-Hex-3-ulose 6-phosphate <=> D-Fructose 6-phosphate. Reaction R05339. No gene is listed for this step.
Step 3: D-Fructose 6-phosphate <=> D-Fructose 1,6-bisphosphate. ATP + D-Fructose 6-phosphate <=> ADP + D-Fructose 1,6-bisphosphate (R00756, EC 2.7.1.11). Catalysed by ATP-dependent phosphofructokinase / diphosphate-dependent phosphofructokinase: NIASO_05310.
Step 4: D-Fructose 1,6-bisphosphate <=> D-Glyceraldehyde 3-phosphate. D-Fructose 1,6-bisphosphate <=> Glycerone phosphate + D-Glyceraldehyde 3-phosphate (R01068, EC 4.1.2.13). Catalysed by fructose-bisphosphate aldolase, class II: NIASO_03185; fructose-bisphosphate aldolase, class I: NIASO_00480.

Further reactions:
L-Threonine => 2-Oxobutanoate. L-Threonine <=> 2-Oxobutanoate + Ammonia (R00996, EC 4.3.1.19). Catalysed by threonine dehydratase: NIASO_19410.
L-Methionine => S-Adenosyl-L-methionine. Orthophosphate + Diphosphate + S-Adenosyl-L-methionine <=> ATP + L-Methionine + H2O (R00177, EC 2.5.1.6). Catalysed by S-adenosylmethionine synthetase: NIASO_06770.
N-Acetylornithine => L-Ornithine. N-Acetylornithine + H2O <=> Acetate + L-Ornithine (R00669, EC 3.5.1.16). Catalysed by acetylornithine deacetylase: NIASO_17585.
(S)-1-Pyrroline-5-carboxylate => L-Proline. L-Proline + NADP+ <=> (S)-1-Pyrroline-5-carboxylate + NADPH + H+ (R01251, EC 1.5.1.2). Catalysed by pyrroline-5-carboxylate reductase: NIASO_00115.
L-Arogenate => L-Phenylalanine. L-Arogenate <=> L-Phenylalanine + H2O + CO2 (R00691, EC 4.2.1.51). Catalysed by prephenate dehydratase: NIASO_01110.
L-Serine => O-Acetyl-L-serine. L-Serine + Acetyl-CoA <=> O-Acetyl-L-serine + CoA (R00586, EC 2.3.1.30). Catalysed by serine O-acetyltransferase: NIASO_05250, NIASO_18130.
D-Ribose 5-phosphate => 5-Phospho-alpha-D-ribose 1-diphosphate. ATP + D-Ribose 5-phosphate <=> AMP + 5-Phospho-alpha-D-ribose 1-diphosphate (R01049, EC 2.7.6.1). Catalysed by ribose-phosphate pyrophosphokinase: NIASO_03210.
3-Methyl-2-oxobutanoic acid => alpha-Isopropylmalate. alpha-Isopropylmalate + CoA <=> Acetyl-CoA + 3-Methyl-2-oxobutanoic acid + H2O (R01213, EC 2.3.3.13). Catalysed by 2-isopropylmalate synthase: NIASO_19480.
alpha-Isopropylmalate => (2R,3S)-3-Isopropylmalate. (2R,3S)-3-Isopropylmalate <=> alpha-Isopropylmalate (R10170, EC 4.2.1.33). Catalysed by 3-isopropylmalate/(R)-2-methylmalate dehydratase large subunit: NIASO_00675; 3-isopropylmalate/(R)-2-methylmalate dehydratase small subunit: NIASO_00670.
(2R,3S)-3-Isopropylmalate => 4-Methyl-2-oxopentanoate. (2R,3S)-3-Isopropylmalate + NAD+ <=> 4-Methyl-2-oxopentanoate + CO2 + NADH + H+ (R10052, EC 1.1.1.85). Catalysed by 3-isopropylmalate dehydrogenase: NIASO_00655, NIASO_19475.
L-Aspartate <=> Oxaloacetate. L-Aspartate + 2-Oxoglutarate <=> Oxaloacetate + L-Glutamate (R00355, EC 2.6.1.1). Catalysed by aspartate aminotransferase: NIASO_06980, NIASO_09580.
L-Glutamate => L-Glutamine. ATP + L-Glutamate + Ammonia <=> ADP + Orthophosphate + L-Glutamine (R00253, EC 6.3.1.2). Catalysed by glutamine synthetase: NIASO_00100.
L-Glutamine => L-Glutamate. 2 L-Glutamate + NADP+ <=> L-Glutamine + 2-Oxoglutarate + NADPH + H+ (R00114, EC 1.4.1.13). Catalysed by glutamate synthase (NADPH) large chain: NIASO_18895; glutamate synthase (NADPH) small chain: gltD (NIASO_18890).
L-Threonine <=> Glycine. L-Threonine <=> Glycine + Acetaldehyde (R00751, EC 4.1.2.48). Catalysed by threonine aldolase: NIASO_05440.
Glycine <=> L-Serine. 5,10-Methylenetetrahydrofolate + Glycine + H2O <=> Tetrahydrofolate + L-Serine (R00945, EC 2.1.2.1). Catalysed by glycine hydroxymethyltransferase: glyA (NIASO_11430).
L-Serine => Pyruvate. L-Serine <=> Pyruvate + Ammonia (R00220, EC 4.3.1.17, 4.3.1.19). Catalysed by L-serine dehydratase: NIASO_18395; threonine dehydratase: NIASO_19410.
(S)-1-Pyrroline-5-carboxylate => L-Proline. L-Proline + NAD+ <=> (S)-1-Pyrroline-5-carboxylate + NADH + H+ (R01248, EC 1.5.1.2). Catalysed by pyrroline-5-carboxylate reductase: NIASO_00115.
L-Phenylalanine => L-Tyrosine. Tetrahydrobiopterin + L-Phenylalanine + Oxygen <=> Dihydrobiopterin + L-Tyrosine + H2O (R01795, EC 1.14.16.1). Catalysed by phenylalanine-4-hydroxylase: NIASO_04770.
O-Acetyl-L-serine => S-Sulfo-L-cysteine. O-Acetyl-L-serine + Thiosulfate <=> S-Sulfo-L-cysteine + Acetate (R03132, EC 2.5.1.144). Catalysed by S-sulfo-L-cysteine synthase (O-acetyl-L-serine-dependent): NIASO_05245.
L-Histidinol => L-Histidine. L-Histidinol + 2 NAD+ + H2O <=> L-Histidine + 2 NADH + 2 H+ (R01158, EC 1.1.1.23). Catalysed by histidinol dehydrogenase: hisD.
L-Leucine <=> 4-Methyl-2-oxopentanoate. L-Leucine + 2-Oxoglutarate <=> 4-Methyl-2-oxopentanoate + L-Glutamate (R01090, EC 2.6.1.42). Catalysed by branched-chain amino acid aminotransferase: NIASO_09465, NIASO_17765, NIASO_19260.

The pathway described above: Biosynthesis of amino acids - Niabella soli
KEGG pathway nso01230
Class: Pathway map

Modules complete in this genome:
Lysine biosynthesis, DAP aminotransferase pathway, aspartate => lysine (M00527)
Valine/isoleucine biosynthesis, pyruvate => valine / 2-oxobutanoate => isoleucine (M00019)
Tryptophan biosynthesis, chorismate => tryptophan (M00023)
Histidine biosynthesis, PRPP => histidine (M00026)
Cysteine biosynthesis, homocysteine + serine => cysteine (M00338)
Citrate cycle, first carbon oxidation, oxaloacetate => 2-oxoglutarate (M00010)
Glycolysis, core module involving three-carbon compounds (M00002)
PRPP biosynthesis, ribose-5P => PRPP (M00005)
Pentose phosphate pathway, non-oxidative phase, fructose-6P => ribose-5P (M00007)
Threonine biosynthesis, aspartate => homoserine => threonine (M00018)
Isoleucine biosynthesis, pyruvate => 2-oxobutanoate (M00535)
Isoleucine biosynthesis, threonine => 2-oxobutanoate => isoleucine (M00570)
Leucine biosynthesis, 2-oxoisovalerate => 2-oxoisocaproate (M00432)
